A KEGG organism pathway
Organism: Achromobacter denitrificans (Prokaryotes > Bacteria > Betaproteobacteria > Achromobacter) (part 4 of 8)
Genes are placed on KEGG's reference pathway by orthology. The organism may not use every step.

[Reaction sequence 58]
(1) Acetyl-CoA <=> Acetyl phosphate. Acetyl-CoA + Orthophosphate <=> CoA + Acetyl phosphate (R00230, EC 2.3.1.8). Catalysed by phosphate acetyltransferase: APT56_12615, APT56_22570.
(2) Acetyl phosphate <=> Acetate. ATP + Acetate <=> ADP + Acetyl phosphate (R00315, EC 2.7.2.1). Catalysed by acetate kinase: APT56_22575.

[Reaction sequence 59]
(1) L-Proline <=> (S)-1-Pyrroline-5-carboxylate. L-Proline + Quinone <=> (S)-1-Pyrroline-5-carboxylate + Hydroquinone (R01253, EC 1.5.5.2). Catalysed by proline dehydrogenase: APT56_10670; RHH-type transcriptional regulator, proline utilization regulon repressor / proline dehydrogenase / delta 1-pyrroline-5-carboxylate dehydrogenase: putA (APT56_18165).
(2) (S)-1-Pyrroline-5-carboxylate <=> L-Glutamate 5-semialdehyde. L-Glutamate 5-semialdehyde <=> (S)-1-Pyrroline-5-carboxylate + H2O (R03314). Non-enzymatic.
(3) L-Glutamate 5-semialdehyde <=> L-Glutamate. L-Glutamate 5-semialdehyde + NADP+ + H2O <=> L-Glutamate + NADPH + H+ (R13148, EC 1.2.1.88). Catalysed by RHH-type transcriptional regulator, proline utilization regulon repressor / proline dehydrogenase / delta 1-pyrroline-5-carboxylate dehydrogenase: putA.

[Reaction sequence 60]
(1) GDP-mannose <=> GDP-4-dehydro-6-deoxy-D-mannose. GDP-mannose <=> GDP-4-dehydro-6-deoxy-D-mannose + H2O (R00888, EC 4.2.1.47). Catalysed by GDPmannose 4,6-dehydratase: APT56_19940.
(2) GDP-4-dehydro-6-deoxy-D-mannose <=> GDP-L-fucose. GDP-L-fucose + NADP+ <=> GDP-4-dehydro-6-deoxy-D-mannose + NADPH + H+ (R05692, EC 1.1.1.271). Catalysed by GDP-L-fucose synthase: APT56_19945.

[Reaction sequence 61 (genes listed for only part of it)]
(1) GTP <=> Formamidopyrimidine nucleoside triphosphate. Reaction R00428 (APT56_12700, APT56_08070), as in step 1 of reaction sequence 17.
(2) Formamidopyrimidine nucleoside triphosphate <=> 2,5-Diaminopyrimidine nucleoside triphosphate. Reaction R05046 (APT56_12700, APT56_08070), as in step 2 of reaction sequence 17.
(3) 2,5-Diaminopyrimidine nucleoside triphosphate <=> 2,5-Diamino-6-(5'-triphosphoryl-3',4'-trihydroxy-2'-oxopentyl)-amino-4-oxopyrimidine. Reaction R05048 (APT56_12700, APT56_08070), as in step 3 of reaction sequence 17.
(4) 2,5-Diamino-6-(5'-triphosphoryl-3',4'-trihydroxy-2'-oxopentyl)-amino-4-oxopyrimidine <=> 7,8-Dihydroneopterin 3'-triphosphate. Reaction R04639 (APT56_12700, APT56_08070), as in step 4 of reaction sequence 17.
(5) 7,8-Dihydroneopterin 3'-triphosphate <=> Dihydroneopterin phosphate. Reaction R04638. No gene is listed for this step.
(6) Dihydroneopterin phosphate <=> 7,8-Dihydroneopterin. Reaction R04621. No gene is listed for this step.
(7) 7,8-Dihydroneopterin <=> 6-(Hydroxymethyl)-7,8-dihydropterin. 7,8-Dihydroneopterin <=> Glycolaldehyde + 6-(Hydroxymethyl)-7,8-dihydropterin (R03504, EC 4.1.2.25). Catalysed by 7,8-dihydroneopterin aldolase/epimerase/oxygenase: APT56_02080.
(8) 6-(Hydroxymethyl)-7,8-dihydropterin <=> 6-Hydroxymethyl-7,8-dihydropterin diphosphate. ATP + 6-(Hydroxymethyl)-7,8-dihydropterin <=> AMP + 6-Hydroxymethyl-7,8-dihydropterin diphosphate (R03503, EC 2.7.6.3). Catalysed by 2-amino-4-hydroxy-6-hydroxymethyldihydropteridine diphosphokinase: APT56_04820.
(9) From the product of step 7: 6-(Hydroxymethyl)-7,8-dihydropterin <=> Dihydropteroate. 6-(Hydroxymethyl)-7,8-dihydropterin + 4-Aminobenzoate <=> Dihydropteroate + H2O (R03066, EC 2.5.1.15). Catalysed by dihydropteroate synthase: APT56_21880.
(10) From the product of step 8: 6-Hydroxymethyl-7,8-dihydropterin diphosphate <=> Dihydropteroate. 6-Hydroxymethyl-7,8-dihydropterin diphosphate + 4-Aminobenzoate <=> Diphosphate + Dihydropteroate (R03067, EC 2.5.1.15). Catalysed by dihydropteroate synthase: APT56_21880.
(11) Dihydropteroate <=> Dihydrofolate. ATP + Dihydropteroate + L-Glutamate <=> ADP + Orthophosphate + Dihydrofolate (R02237, EC 6.3.2.12, 6.3.2.17). Catalysed by dihydrofolate synthase / folylpolyglutamate synthase: APT56_12190.
(12) Dihydrofolate <=> Tetrahydrofolate. Tetrahydrofolate + NAD+ <=> Dihydrofolate + NADH + H+ (R00936, EC 1.5.1.3). Catalysed by dihydrofolate reductase: APT56_24705. Alternatively: Tetrahydrofolate + NADP+ <=> Dihydrofolate + NADPH + H+ (R00939, EC 1.5.1.3). Catalysed by dihydrofolate reductase: APT56_24705.

[Reaction sequence 62 (genes listed for only part of it)]
(1) UDP-N-acetyl-alpha-D-glucosamine <=> UDP-3-O-(3-hydroxytetradecanoyl)-N-acetylglucosamine. (3R)-3-Hydroxytetradecanoyl-[acyl-carrier protein] + UDP-N-acetyl-alpha-D-glucosamine <=> Acyl-carrier protein + UDP-3-O-(3-hydroxytetradecanoyl)-N-acetylglucosamine (R04567, EC 2.3.1.129). Catalysed by UDP-N-acetylglucosamine acyltransferase: APT56_12300.
(2) UDP-3-O-(3-hydroxytetradecanoyl)-N-acetylglucosamine <=> UDP-3-O-(3-hydroxytetradecanoyl)-D-glucosamine. UDP-3-O-(3-hydroxytetradecanoyl)-N-acetylglucosamine + H2O <=> UDP-3-O-(3-hydroxytetradecanoyl)-D-glucosamine + Acetate (R04587, EC 3.5.1.108). Catalysed by UDP-3-O-[3-hydroxymyristoyl] N-acetylglucosamine deacetylase: APT56_04370.
(3) UDP-3-O-(3-hydroxytetradecanoyl)-D-glucosamine <=> UDP-2,3-bis(3-hydroxytetradecanoyl)glucosamine. UDP-3-O-(3-hydroxytetradecanoyl)-D-glucosamine + (3R)-3-Hydroxytetradecanoyl-[acyl-carrier protein] <=> UDP-2,3-bis(3-hydroxytetradecanoyl)glucosamine + Acyl-carrier protein (R04550, EC 2.3.1.191). Catalysed by UDP-3-O-[3-hydroxymyristoyl] glucosamine N-acyltransferase: APT56_12290.
(4) UDP-2,3-bis(3-hydroxytetradecanoyl)glucosamine <=> Lipid X. UDP-2,3-bis(3-hydroxytetradecanoyl)glucosamine + H2O <=> UMP + Lipid X (R04549, EC 3.6.1.54). Catalysed by UDP-2,3-diacylglucosamine hydrolase: APT56_20270.
(5) UDP-2,3-bis(3-hydroxytetradecanoyl)glucosamine + Lipid X <=> Lipid A disaccharide. UDP-2,3-bis(3-hydroxytetradecanoyl)glucosamine + Lipid X <=> UDP + Lipid A disaccharide (R04606, EC 2.4.1.182). Catalysed by lipid-A-disaccharide synthase: APT56_12305.
(6) Lipid A disaccharide <=> 2,3,2'3'-Tetrakis(3-hydroxytetradecanoyl)-D-glucosaminyl-1,6-beta-D-glucosamine 1,4'-bisphosphate. ATP + Lipid A disaccharide <=> ADP + 2,3,2'3'-Tetrakis(3-hydroxytetradecanoyl)-D-glucosaminyl-1,6-beta-D-glucosamine 1,4'-bisphosphate (R04657, EC 2.7.1.130). Catalysed by tetraacyldisaccharide 4'-kinase: APT56_18255.
(7) 2,3,2'3'-Tetrakis(3-hydroxytetradecanoyl)-D-glucosaminyl-1,6-beta-D-glucosamine 1,4'-bisphosphate <=> 3-Deoxy-D-manno-octulosonyl-lipid IV(A). 2,3,2'3'-Tetrakis(3-hydroxytetradecanoyl)-D-glucosaminyl-1,6-beta-D-glucosamine 1,4'-bisphosphate + CMP-3-deoxy-D-manno-octulosonate <=> 3-Deoxy-D-manno-octulosonyl-lipid IV(A) + CMP (R04658, EC 2.4.99.12). Catalysed by 3-deoxy-D-manno-octulosonic-acid transferase: APT56_27325.
(8) 3-Deoxy-D-manno-octulosonyl-lipid IV(A) <=> KDO2-lipid IVA. 3-Deoxy-D-manno-octulosonyl-lipid IV(A) + CMP-3-deoxy-D-manno-octulosonate <=> KDO2-lipid IVA + CMP (R05074, EC 2.4.99.13). Catalysed by 3-deoxy-D-manno-octulosonic-acid transferase: APT56_27325.
(9) KDO2-lipid IVA <=> Lauroyl-KDO2-lipid IV(A). Dodecanoyl-[acyl-carrier protein] + KDO2-lipid IVA <=> Lauroyl-KDO2-lipid IV(A) + Acyl-carrier protein (R05146, EC 2.3.1.241). Catalysed by Kdo2-lipid IVA lauroyltransferase/acyltransferase: APT56_27170, APT56_27175.
(10) Lauroyl-KDO2-lipid IV(A) <=> KDO2-lipid A. Reaction R05075. No gene is listed for this step.

[Reaction sequence 63 (genes listed for only part of it)]
(1) L-Aspartate <=> 4-Phospho-L-aspartate. Reaction R00480 (APT56_20235), as in step 1 of reaction sequence 8.
(2) 4-Phospho-L-aspartate <=> L-Aspartate 4-semialdehyde. Reaction R02291 (APT56_09795), as in step 2 of reaction sequence 8.
(3) L-Aspartate 4-semialdehyde <=> L-Homoserine. Reaction R01773 (APT56_08385), as in step 3 of reaction sequence 24. Alternatively: Reaction R01775 (APT56_08385), as in step 3 of reaction sequence 24.
(4) L-Homoserine <=> O-Succinyl-L-homoserine. Succinyl-CoA + L-Homoserine <=> CoA + O-Succinyl-L-homoserine (R01777, EC 2.3.1.46). Catalysed by homoserine O-acetyltransferase/O-succinyltransferase: metX (APT56_02515).
(5) O-Succinyl-L-homoserine <=> L-Cystathionine. Reaction R03260. No gene is listed for this step.
(6) From the product of step 3: L-Homoserine <=> O-Phospho-L-homoserine. Reaction R01771 (APT56_09675), as in step 4 of reaction sequence 24.
(7) O-Phospho-L-homoserine <=> L-Cystathionine. Reaction R13363. No gene is listed for this step.
(8) L-Cystathionine <=> L-Homocysteine. L-Cystathionine + H2O <=> L-Homocysteine + Ammonia + Pyruvate (R01286, EC 4.4.1.13). Catalysed by cysteine-S-conjugate beta-lyase: APT56_00120, APT56_00880, APT56_13185.
(9) L-Homocysteine <=> L-Methionine. 5-Methyltetrahydrofolate + L-Homocysteine <=> Tetrahydrofolate + L-Methionine (R00946, EC 2.1.1.13). Catalysed by 5-methyltetrahydrofolate--homocysteine methyltransferase: APT56_02695. Alternatively: 5-Methyltetrahydropteroyltri-L-glutamate + L-Homocysteine <=> Tetrahydropteroyltri-L-glutamate + L-Methionine (R04405, EC 2.1.1.14). Catalysed by 5-methyltetrahydropteroyltriglutamate--homocysteine methyltransferase: APT56_01505, APT56_08250.

[Reaction sequence 64 (genes listed for only part of it)]
(1) Acetyl-CoA <=> Pyruvate. Reaction R01196 or R10866. No gene is listed for this step.
(2) Pyruvate <=> Phosphoenolpyruvate. ATP + Pyruvate + H2O <=> AMP + Phosphoenolpyruvate + Orthophosphate (R00199, EC 2.7.9.2). Catalysed by pyruvate, water dikinase: APT56_12340.
(3) Phosphoenolpyruvate <=> Oxaloacetate. Orthophosphate + Oxaloacetate <=> H2O + Phosphoenolpyruvate + CO2 (R00345, EC 4.1.1.31). Catalysed by phosphoenolpyruvate carboxylase: APT56_25930.
(4) Oxaloacetate <=> (S)-Malate. Reaction R00342 (APT56_07150), as in step 10 of reaction sequence 3.
(5) (S)-Malate <=> Fumarate. Reaction R01082 (APT56_04715, APT56_04875), as in step 9 of reaction sequence 3.
(6) Fumarate <=> Succinate. Reaction R02164 (APT56_07170, sdhB, APT56_07160, APT56_07165), as in step 8 of reaction sequence 3.
(7) Succinate <=> Succinyl-CoA. Reaction R00405 (APT56_08270, sucC), as in step 7 of reaction sequence 3.
(8) Succinyl-CoA <=> 2-Oxoglutarate. Reaction R01197. No gene is listed for this step.
(9) 2-Oxoglutarate <=> Isocitrate. Reaction R00267 (APT56_05655, APT56_13425), as in step 3 of reaction sequence 3.
(10) Isocitrate <=> cis-Aconitate. Reaction R01900 (APT56_21740, acnA, APT56_23520), as in step 2 of reaction sequence 3.
(11) cis-Aconitate <=> Citrate. Reaction R01325 (APT56_21740, acnA, APT56_23520), as in step 2 of reaction sequence 3.
(12) Citrate <=> (3S)-Citryl-CoA. Reaction R01322. No gene is listed for this step.
(13) (3S)-Citryl-CoA <=> Oxaloacetate + Acetyl-CoA. Reaction R00354. No gene is listed for this step.

[Reaction sequence 65 (genes listed for only part of it)]
(1) GTP <=> 2,5-Diamino-6-(5-phospho-D-ribosylamino)pyrimidin-4(3H)-one. GTP + 4 H2O <=> Formate + 2,5-Diamino-6-(5-phospho-D-ribosylamino)pyrimidin-4(3H)-one + 2 Orthophosphate (R00425, EC 3.5.4.25). Catalysed by 3,4-dihydroxy 2-butanone 4-phosphate synthase / GTP cyclohydrolase II: APT56_24375.
(2) 2,5-Diamino-6-(5-phospho-D-ribosylamino)pyrimidin-4(3H)-one <=> 5-Amino-6-(5'-phosphoribosylamino)uracil. 2,5-Diamino-6-(5-phospho-D-ribosylamino)pyrimidin-4(3H)-one + H2O <=> 5-Amino-6-(5'-phosphoribosylamino)uracil + Ammonia (R03459, EC 3.5.4.26). Catalysed by diaminohydroxyphosphoribosylaminopyrimidine deaminase / 5-amino-6-(5-phosphoribosylamino)uracil reductase: APT56_03550.
(3) 5-Amino-6-(5'-phosphoribosylamino)uracil <=> 5-Amino-6-(5'-phospho-D-ribitylamino)uracil. 5-Amino-6-(5'-phospho-D-ribitylamino)uracil + NADP+ <=> 5-Amino-6-(5'-phosphoribosylamino)uracil + NADPH + H+ (R03458, EC 1.1.1.193). Catalysed by diaminohydroxyphosphoribosylaminopyrimidine deaminase / 5-amino-6-(5-phosphoribosylamino)uracil reductase: APT56_03550.
(4) 5-Amino-6-(5'-phospho-D-ribitylamino)uracil <=> 5-Amino-6-(1-D-ribitylamino)uracil. Reaction R07280. No gene is listed for this step.
(5) New starting compound: D-Ribulose 5-phosphate <=> L-3,4-Dihydroxybutan-2-one 4-phosphate. D-Ribulose 5-phosphate <=> L-3,4-Dihydroxybutan-2-one 4-phosphate + Formate (R07281, EC 4.1.99.12). Catalysed by 3,4-dihydroxy 2-butanone 4-phosphate synthase: APT56_00595; 3,4-dihydroxy 2-butanone 4-phosphate synthase / GTP cyclohydrolase II: APT56_24375.
(6) 5-Amino-6-(1-D-ribitylamino)uracil + L-3,4-Dihydroxybutan-2-one 4-phosphate <=> 6,7-Dimethyl-8-(D-ribityl)lumazine. 5-Amino-6-(1-D-ribitylamino)uracil + L-3,4-Dihydroxybutan-2-one 4-phosphate <=> 6,7-Dimethyl-8-(D-ribityl)lumazine + 2 H2O + Orthophosphate (R04457, EC 2.5.1.78). Catalysed by 6,7-dimethyl-8-ribityllumazine synthase: APT56_24370.
(7) 6,7-Dimethyl-8-(D-ribityl)lumazine <=> Riboflavin. 2 6,7-Dimethyl-8-(D-ribityl)lumazine <=> Riboflavin + 5-Amino-6-(1-D-ribitylamino)uracil (R00066, EC 2.5.1.9). Catalysed by riboflavin synthase: APT56_11505.
(8) Riboflavin <=> FMN. ATP + Riboflavin <=> ADP + FMN (R00549, EC 2.7.1.26). Catalysed by riboflavin kinase / FMN adenylyltransferase: APT56_17985.
(9) FMN <=> FAD. ATP + FMN <=> Diphosphate + FAD (R00161, EC 2.7.7.2). Catalysed by riboflavin kinase / FMN adenylyltransferase: APT56_17985.

[Reaction sequence 66 (genes listed for only part of it)]
(1) beta-D-Glucose 6-phosphate <=> D-Glucono-1,5-lactone 6-phosphate. Reaction R02736 or R10907. No gene is listed for this step.
(2) D-Glucono-1,5-lactone 6-phosphate <=> 6-Phospho-D-gluconate. D-Glucono-1,5-lactone 6-phosphate + H2O <=> 6-Phospho-D-gluconate (R02035, EC 3.1.1.31). Catalysed by 6-phosphogluconolactonase: APT56_21390.
(3) 6-Phospho-D-gluconate <=> D-Ribulose 5-phosphate. Reaction R01528 or R10221. No gene is listed for this step.
(4) D-Ribulose 5-phosphate <=> D-Xylulose 5-phosphate. Reaction R01529 (APT56_02045), as in step 4 of reaction sequence 33.
(5) From the product of step 3: D-Ribulose 5-phosphate <=> D-Ribose 5-phosphate. Reaction R01056 (APT56_09020), as in step 5 of reaction sequence 33.
(6) D-Ribose 5-phosphate + D-Xylulose 5-phosphate <=> Sedoheptulose 7-phosphate + D-Glyceraldehyde 3-phosphate. Reaction R01641 (APT56_19615, APT56_19620, APT56_22605), as in step 3 of reaction sequence 33.
(7) Sedoheptulose 7-phosphate + D-Glyceraldehyde 3-phosphate <=> D-Erythrose 4-phosphate + D-Fructose 6-phosphate. Reaction R08575 (APT56_21965), as in step 2 of reaction sequence 33.
(8) D-Erythrose 4-phosphate + D-Xylulose 5-phosphate <=> D-Fructose 6-phosphate + D-Glyceraldehyde 3-phosphate. Reaction R01067 (APT56_19615, APT56_19620, APT56_22605), as in step 1 of reaction sequence 33.
(9) D-Fructose 6-phosphate <=> alpha-D-Glucose 6-phosphate. alpha-D-Glucose 6-phosphate <=> D-Fructose 6-phosphate (R13199, EC 5.3.1.9). Catalysed by glucose-6-phosphate isomerase: APT56_13730, APT56_19900, APT56_24630.
(10) alpha-D-Glucose 6-phosphate <=> beta-D-Glucose 6-phosphate (R02739, EC 5.3.1.9). Catalysed by glucose-6-phosphate isomerase: APT56_13730, APT56_19900, APT56_24630.

[Reaction sequence 67 (genes listed for only part of it)]
(1) D-Glyceraldehyde 3-phosphate + Pyruvate <=> 1-Deoxy-D-xylulose 5-phosphate. Pyruvate + D-Glyceraldehyde 3-phosphate <=> 1-Deoxy-D-xylulose 5-phosphate + CO2 (R05636, EC 2.2.1.7). Catalysed by 1-deoxy-D-xylulose-5-phosphate synthase: APT56_08065.
(2) 1-Deoxy-D-xylulose 5-phosphate <=> 2-C-Methyl-D-erythritol 4-phosphate. 2-C-Methyl-D-erythritol 4-phosphate + NADP+ <=> 1-Deoxy-D-xylulose 5-phosphate + NADPH + H+ (R05688, EC 1.1.1.267). Catalysed by 1-deoxy-D-xylulose-5-phosphate reductoisomerase: APT56_12270.
(3) 2-C-Methyl-D-erythritol 4-phosphate <=> 4-(Cytidine 5'-diphospho)-2-C-methyl-D-erythritol. 2-C-Methyl-D-erythritol 4-phosphate + CTP <=> 4-(Cytidine 5'-diphospho)-2-C-methyl-D-erythritol + Diphosphate (R05633, EC 2.7.7.60). Catalysed by 2-C-methyl-D-erythritol 4-phosphate cytidylyltransferase: APT56_06480.
(4) 4-(Cytidine 5'-diphospho)-2-C-methyl-D-erythritol <=> 2-Phospho-4-(cytidine 5'-diphospho)-2-C-methyl-D-erythritol. 4-(Cytidine 5'-diphospho)-2-C-methyl-D-erythritol + ATP <=> 2-Phospho-4-(cytidine 5'-diphospho)-2-C-methyl-D-erythritol + ADP (R05634, EC 2.7.1.148). Catalysed by 4-diphosphocytidyl-2-C-methyl-D-erythritol kinase: ipk (APT56_24505).
(5) 2-Phospho-4-(cytidine 5'-diphospho)-2-C-methyl-D-erythritol <=> 2-C-Methyl-D-erythritol 2,4-cyclodiphosphate. 2-Phospho-4-(cytidine 5'-diphospho)-2-C-methyl-D-erythritol <=> 2-C-Methyl-D-erythritol 2,4-cyclodiphosphate + CMP (R05637, EC 4.6.1.12). Catalysed by 2-C-methyl-D-erythritol 2,4-cyclodiphosphate synthase: APT56_06485.
(6) 2-C-Methyl-D-erythritol 2,4-cyclodiphosphate <=> 1-Hydroxy-2-methyl-2-butenyl 4-diphosphate. 2-C-Methyl-D-erythritol 2,4-cyclodiphosphate + 2 Reduced ferredoxin <=> 1-Hydroxy-2-methyl-2-butenyl 4-diphosphate + H2O + 2 Oxidized ferredoxin (R08689, EC 1.17.7.1). Catalysed by (E)-4-hydroxy-3-methylbut-2-enyl-diphosphate synthase: ispG (APT56_09515). Alternatively: 1-Hydroxy-2-methyl-2-butenyl 4-diphosphate + H2O + Oxidized flavodoxin <=> 2-C-Methyl-D-erythritol 2,4-cyclodiphosphate + Reduced flavodoxin (R10859, EC 1.17.7.3). Catalysed by (E)-4-hydroxy-3-methylbut-2-enyl-diphosphate synthase: ispG.
(7) 1-Hydroxy-2-methyl-2-butenyl 4-diphosphate <=> Isopentenyl diphosphate. 1-Hydroxy-2-methyl-2-butenyl 4-diphosphate + 2 Reduced ferredoxin + 2 H+ <=> Isopentenyl diphosphate + 2 Oxidized ferredoxin + H2O (R05884, EC 1.17.7.4). Catalysed by 4-hydroxy-3-methylbut-2-en-1-yl diphosphate reductase: ispH (APT56_07835).
(8) Isopentenyl diphosphate <=> Dimethylallyl diphosphate. Reaction R01123. No gene is listed for this step.

[Reaction sequence 68 (genes listed for only part of it)]
(1) Phenylacetic acid <=> Phenylacetyl-CoA. ATP + Phenylacetic acid + CoA <=> AMP + Diphosphate + Phenylacetyl-CoA (R02539, EC 6.2.1.30). Catalysed by phenylacetate-CoA ligase: APT56_07795.
(2) Phenylacetyl-CoA <=> 2-(1,2-Epoxy-1,2-dihydrophenyl)acetyl-CoA. Phenylacetyl-CoA + Oxygen + NADPH + H+ <=> 2-(1,2-Epoxy-1,2-dihydrophenyl)acetyl-CoA + H2O + NADP+ (R09838, EC 1.14.13.149). Catalysed by ring-1,2-phenylacetyl-CoA epoxidase subunit PaaA: APT56_07755; ring-1,2-phenylacetyl-CoA epoxidase subunit PaaB: paaB (APT56_07760); ring-1,2-phenylacetyl-CoA epoxidase subunit PaaC: APT56_07765; ring-1,2-phenylacetyl-CoA epoxidase subunit PaaD: APT56_07770; ring-1,2-phenylacetyl-CoA epoxidase subunit PaaE: APT56_07775.
(3) 2-(1,2-Epoxy-1,2-dihydrophenyl)acetyl-CoA <=> 2-Oxepin-2(3H)-ylideneacetyl-CoA (R09837, EC 5.3.3.18). Catalysed by 2-(1,2-epoxy-1,2-dihydrophenyl)acetyl-CoA isomerase: APT56_04790, APT56_07785, APT56_17645.
(4) 2-Oxepin-2(3H)-ylideneacetyl-CoA <=> 3-Oxo-5,6-dehydrosuberyl-CoA semialdehyde. Reaction R09836. No gene is listed for this step.
(5) 3-Oxo-5,6-dehydrosuberyl-CoA semialdehyde <=> 3-Oxo-5,6-dehydrosuberyl-CoA. Reaction R09820. No gene is listed for this step.
(6) 3-Oxo-5,6-dehydrosuberyl-CoA <=> 5-Carboxy-2-pentenoyl-CoA. 3-Oxo-5,6-dehydrosuberyl-CoA + CoA <=> 5-Carboxy-2-pentenoyl-CoA + Acetyl-CoA (R09839, EC 2.3.1.223). Catalysed by 2-(1,2-epoxy-1,2-dihydrophenyl)acetyl-CoA isomerase: APT56_04790, APT56_07785, APT56_17645.
(7) 5-Carboxy-2-pentenoyl-CoA <=> (3S)-3-Hydroxyadipyl-CoA. 5-Carboxy-2-pentenoyl-CoA + H2O <=> (3S)-3-Hydroxyadipyl-CoA (R06942, EC 4.2.1.17). Catalysed by enoyl-CoA hydratase: APT56_02135; 3-hydroxyacyl-CoA dehydrogenase / enoyl-CoA hydratase / 3-hydroxybutyryl-CoA epimerase: APT56_20015.
(8) (3S)-3-Hydroxyadipyl-CoA <=> 3-Oxoadipyl-CoA. (3S)-3-Hydroxyadipyl-CoA + NAD+ <=> 3-Oxoadipyl-CoA + NADH + H+ (R06941, EC 1.1.1.157, 1.1.1.35). Catalysed by 3-hydroxybutyryl-CoA dehydrogenase: APT56_02340, APT56_11085, APT56_25935; 3-hydroxyacyl-CoA dehydrogenase / enoyl-CoA hydratase / 3-hydroxybutyryl-CoA epimerase: APT56_20015.
(9) 3-Oxoadipyl-CoA <=> Succinyl-CoA. Succinyl-CoA + Acetyl-CoA <=> CoA + 3-Oxoadipyl-CoA (R00829, EC 2.3.1.16). Catalysed by acetyl-CoA acyltransferase: APT56_16320, APT56_17610, APT56_20030, APT56_26300.

[Reaction sequence 69 (genes listed for only part of it)]
(1) L-Tryptophan <=> L-Formylkynurenine. L-Tryptophan + Oxygen <=> L-Formylkynurenine (R00678, EC 1.13.11.11). Catalysed by tryptophan 2,3-dioxygenase: APT56_07815.
(2) L-Formylkynurenine <=> L-Kynurenine. L-Formylkynurenine + H2O <=> Formate + L-Kynurenine (R01959, EC 3.5.1.9). Catalysed by arylformamidase: APT56_07820.
(3) L-Kynurenine <=> 3-Hydroxy-L-kynurenine. Reaction R01960. No gene is listed for this step.
(4) 3-Hydroxy-L-kynurenine <=> 3-Hydroxyanthranilate. 3-Hydroxy-L-kynurenine + H2O <=> 3-Hydroxyanthranilate + L-Alanine (R02668, EC 3.7.1.3). Catalysed by kynureninase: APT56_23240.
(5) 3-Hydroxyanthranilate <=> 2-Amino-3-carboxymuconate semialdehyde. 3-Hydroxyanthranilate + Oxygen <=> 2-Amino-3-carboxymuconate semialdehyde (R02665, EC 1.13.11.6). Catalysed by 3-hydroxyanthranilate 3,4-dioxygenase: APT56_24295.
(6) 2-Amino-3-carboxymuconate semialdehyde <=> Quinolinate. Quinolinate + H2O <=> 2-Amino-3-carboxymuconate semialdehyde (R04293). Non-enzymatic.
(7) Quinolinate <=> Nicotinate D-ribonucleotide. Reaction R03348 (APT56_03855), as in step 3 of reaction sequence 19.
(8) Nicotinate D-ribonucleotide <=> Deamino-NAD+. Reaction R03005 (APT56_09205), as in step 4 of reaction sequence 19.
(9) Deamino-NAD+ <=> NAD+. Reaction R00257 (nadE), as in step 5 of reaction sequence 19.

[Reaction sequence 70]
(1) L-Glutamine <=> Carbamoyl phosphate. 2 ATP + L-Glutamine + HCO3- + H2O <=> 2 ADP + Orthophosphate + L-Glutamate + Carbamoyl phosphate (R00575, EC 6.3.5.5). Catalysed by carbamoyl-phosphate synthase large subunit: carB (APT56_21955); carbamoyl-phosphate synthase small subunit: APT56_21960.
(2) Carbamoyl phosphate <=> N-Carbamoyl-L-aspartate. Carbamoyl phosphate + L-Aspartate <=> Orthophosphate + N-Carbamoyl-L-aspartate (R01397, EC 2.1.3.2). Catalysed by aspartate carbamoyltransferase catalytic subunit: APT56_03170, APT56_08200.
(3) N-Carbamoyl-L-aspartate <=> (S)-Dihydroorotate. (S)-Dihydroorotate + H2O <=> N-Carbamoyl-L-aspartate (R01993, EC 3.5.2.3). Catalysed by dihydroorotase: APT56_03175, APT56_04285.
(4) (S)-Dihydroorotate <=> Orotate. (S)-Dihydroorotate + Quinone <=> Orotate + Hydroquinone (R01868, EC 1.3.5.2). Catalysed by dihydroorotate dehydrogenase: APT56_05450.
(5) Orotate + 5-Phospho-alpha-D-ribose 1-diphosphate <=> Orotidine 5'-phosphate. Orotidine 5'-phosphate + Diphosphate <=> Orotate + 5-Phospho-alpha-D-ribose 1-diphosphate (R01870, EC 2.4.2.10). Catalysed by orotate phosphoribosyltransferase: pyrE (APT56_26805).
(6) Orotidine 5'-phosphate <=> UMP. Orotidine 5'-phosphate <=> UMP + CO2 (R00965, EC 4.1.1.23). Catalysed by orotidine-5'-phosphate decarboxylase: pyrF (APT56_24345).

[Reaction sequence 71 (genes listed for only part of it)]
(1) L-Tryptophan <=> L-Formylkynurenine. Reaction R00678 (APT56_07815), as in step 1 of reaction sequence 69.
(2) L-Formylkynurenine <=> L-Kynurenine. Reaction R01959 (APT56_07820), as in step 2 of reaction sequence 69.
(3) L-Kynurenine <=> 3-Hydroxy-L-kynurenine. Reaction R01960. No gene is listed for this step.
(4) 3-Hydroxy-L-kynurenine <=> 3-Hydroxyanthranilate. Reaction R02668 (APT56_23240), as in step 4 of reaction sequence 69.
(5) 3-Hydroxyanthranilate <=> 2-Amino-3-carboxymuconate semialdehyde. Reaction R02665 (APT56_24295), as in step 5 of reaction sequence 69.
(6) 2-Amino-3-carboxymuconate semialdehyde <=> 2-Aminomuconate semialdehyde. 2-Amino-3-carboxymuconate semialdehyde <=> 2-Aminomuconate semialdehyde + CO2 (R04323, EC 4.1.1.45). Catalysed by aminocarboxymuconate-semialdehyde decarboxylase: APT56_24300.
(7) 2-Aminomuconate semialdehyde <=> 2-Aminomuconate. 2-Aminomuconate semialdehyde + NAD+ + H2O <=> 2-Aminomuconate + H+ + NADH (R03889, EC 1.2.1.32). Catalysed by aminomuconate-semialdehyde/2-hydroxymuconate-6-semialdehyde dehydrogenase: APT56_24280.

[Reaction sequence 72 (genes listed for only part of it)]
(1) Sulfur-carrier protein <=> Adenylyl-[sulfur-carrier protein]. Reaction R07459. No gene is listed for this step.
(2) Adenylyl-[sulfur-carrier protein] <=> Thiocarboxy-[sulfur-carrier protein]. Reaction R07461. No gene is listed for this step.
(3) New starting compound: L-Tyrosine <=> Iminoglycine. Reaction R10246. No gene is listed for this step.
(4) 1-Deoxy-D-xylulose 5-phosphate + Iminoglycine + Thiocarboxy-[sulfur-carrier protein] <=> 2-[(2R,5Z)-2-Carboxy-4-methylthiazol-5(2H)-ylidene]ethyl phosphate. 1-Deoxy-D-xylulose 5-phosphate + Iminoglycine + Thiocarboxy-[sulfur-carrier protein] <=> 2-[(2R,5Z)-2-Carboxy-4-methylthiazol-5(2H)-ylidene]ethyl phosphate + Sulfur-carrier protein + 2 H2O (R10247, EC 2.8.1.10). Catalysed by thiazole synthase: APT56_02680.
(5) 2-[(2R,5Z)-2-Carboxy-4-methylthiazol-5(2H)-ylidene]ethyl phosphate <=> 2-(2-Carboxy-4-methylthiazol-5-yl)ethyl phosphate. Reaction R09977. No gene is listed for this step.
(6) New starting compound: Aminoimidazole ribotide <=> 4-Amino-2-methyl-5-(phosphooxymethyl)pyrimidine. Aminoimidazole ribotide + S-Adenosyl-L-methionine <=> 4-Amino-2-methyl-5-(phosphooxymethyl)pyrimidine + 5'-Deoxyadenosine + L-Methionine + Formate + CO (R03472, EC 4.1.99.17). Catalysed by phosphomethylpyrimidine synthase: APT56_26355.
(7) 4-Amino-2-methyl-5-(phosphooxymethyl)pyrimidine <=> 4-Amino-5-hydroxymethyl-2-methylpyrimidine diphosphate. Reaction R04509 (APT56_02675, APT56_03150), as in step 3 of reaction sequence 45.
(8) 4-Amino-5-hydroxymethyl-2-methylpyrimidine diphosphate + 2-(2-Carboxy-4-methylthiazol-5-yl)ethyl phosphate <=> Thiamin monophosphate. 4-Amino-5-hydroxymethyl-2-methylpyrimidine diphosphate + 2-(2-Carboxy-4-methylthiazol-5-yl)ethyl phosphate <=> Thiamin monophosphate + Diphosphate + CO2 (R10712, EC 2.5.1.3). Catalysed by thiamine-phosphate pyrophosphorylase: APT56_03145.
(9) Thiamin monophosphate <=> Thiamin diphosphate. ATP + Thiamin monophosphate <=> ADP + Thiamin diphosphate (R00617, EC 2.7.4.16). Catalysed by thiamine-monophosphate kinase: APT56_24360.

[Reaction sequence 73 (genes listed for only part of it)]
(1) D-Erythrose 4-phosphate <=> 4-Phospho-D-erythronate. Reaction R01825. No gene is listed for this step.
(2) 4-Phospho-D-erythronate <=> 2-Oxo-3-hydroxy-4-phosphobutanoate. Reaction R04210. No gene is listed for this step.
(3) 2-Oxo-3-hydroxy-4-phosphobutanoate <=> O-Phospho-4-hydroxy-L-threonine. O-Phospho-4-hydroxy-L-threonine + 2-Oxoglutarate <=> 2-Oxo-3-hydroxy-4-phosphobutanoate + L-Glutamate (R05085, EC 2.6.1.52). Catalysed by phosphoserine aminotransferase: APT56_07540.
(4) O-Phospho-4-hydroxy-L-threonine <=> 2-Amino-3-oxo-4-phosphonooxybutyrate. O-Phospho-4-hydroxy-L-threonine + NAD+ <=> 2-Amino-3-oxo-4-phosphonooxybutyrate + NADH + H+ (R05681, EC 1.1.1.262). Catalysed by 4-hydroxythreonine-4-phosphate dehydrogenase: APT56_08115, APT56_12560, APT56_21025.
(5) 2-Amino-3-oxo-4-phosphonooxybutyrate <=> 3-Amino-2-oxopropyl phosphate. 2-Amino-3-oxo-4-phosphonooxybutyrate <=> 3-Amino-2-oxopropyl phosphate + CO2 (R07406, EC 1.1.1.262). Catalysed by 4-hydroxythreonine-4-phosphate dehydrogenase: APT56_08115, APT56_12560, APT56_21025.
(6) 3-Amino-2-oxopropyl phosphate <=> Pyridoxine phosphate. 3-Amino-2-oxopropyl phosphate + 1-Deoxy-D-xylulose 5-phosphate <=> Pyridoxine phosphate + Orthophosphate + 2 H2O (R05838, EC 2.6.99.2). Catalysed by pyridoxine 5-phosphate synthase: APT56_21190.
(7) Pyridoxine phosphate <=> Pyridoxal phosphate. Pyridoxine phosphate + Oxygen <=> Hydrogen peroxide + Pyridoxal phosphate (R00278, EC 1.4.3.5). Catalysed by pyridoxamine 5'-phosphate oxidase: APT56_04940.

[Reaction sequence 74 (genes listed for only part of it)]
(1) D-Glucose 1-phosphate <=> ADP-glucose. Reaction R00948. No gene is listed for this step.
(2) ADP-glucose <=> Amylose. ADP-glucose + Amylose <=> ADP + Amylose (R02421, EC 2.4.1.21). Catalysed by starch synthase: APT56_13690.
(3) Amylose <=> Starch (R02110, EC 2.4.1.18). Catalysed by 1,4-alpha-glucan branching enzyme: APT56_13675.
(4) Starch <=> Maltodextrin. Starch + n H2O <=> (n+1) Maltodextrin (R11261, EC 3.2.1.68). Catalysed by isoamylase: APT56_13670.
(5) Maltodextrin <=> 1-alpha-D-[(1->4)-alpha-D-Glucosyl](n-1)-alpha-D-glucopyranoside (R01824, EC 5.4.99.15). Catalysed by (1->4)-alpha-D-glucan 1-alpha-D-glucosylmutase: APT56_13655.
(6) 1-alpha-D-[(1->4)-alpha-D-Glucosyl](n-1)-alpha-D-glucopyranoside <=> alpha,alpha-Trehalose. 1-alpha-D-[(1->4)-alpha-D-Glucosyl](n-1)-alpha-D-glucopyranoside + H2O <=> alpha,alpha-Trehalose + Maltodextrin (R11256, EC 3.2.1.141). Catalysed by maltooligosyltrehalose trehalohydrolase: APT56_13665.

[Reaction sequence 75 (genes listed for only part of it)]
(1) UDP <=> dUDP. Reaction R02018 (APT56_03365, APT56_13850, APT56_03360), as in step 7 of reaction sequence 14.
(2) dUDP <=> dUTP. Reaction R02331 (APT56_09500), as in step 8 of reaction sequence 14.
(3) dUTP <=> dUMP. Reaction R02100. No gene is listed for this step.
(4) dUMP <=> dTMP. dUMP + 5,10-Methylenetetrahydrofolate <=> Dihydrofolate + dTMP (R02101, EC 2.1.1.45). Catalysed by thymidylate synthase: thyA (APT56_24695).
(5) dTMP <=> dTDP. ATP + dTMP <=> ADP + dTDP (R02094, EC 2.7.4.9). Catalysed by dTMP kinase: APT56_12435.
(6) dTDP <=> dTTP. ATP + dTDP <=> ADP + dTTP (R02093, EC 2.7.4.6). Catalysed by nucleoside-diphosphate kinase: APT56_09500.

[Reaction sequence 76 (genes listed for only part of it)]
(1) D-Glucuronate <=> D-Fructuronate. Reaction R01482. No gene is listed for this step.
(2) D-Fructuronate <=> D-Mannonate. D-Mannonate + NAD+ <=> D-Fructuronate + NADH + H+ (R02454, EC 1.1.1.57). Catalysed by fructuronate reductase: APT56_02740, APT56_24330.
(3) D-Mannonate <=> 2-Dehydro-3-deoxy-D-gluconate. D-Mannonate <=> 2-Dehydro-3-deoxy-D-gluconate + H2O (R05606, EC 4.2.1.8). Catalysed by mannonate dehydratase: APT56_02735.
(4) 2-Dehydro-3-deoxy-D-gluconate <=> 2-Dehydro-3-deoxy-6-phospho-D-gluconate. ATP + 2-Dehydro-3-deoxy-D-gluconate <=> ADP + 2-Dehydro-3-deoxy-6-phospho-D-gluconate (R01541, EC 2.7.1.45). Catalysed by 2-dehydro-3-deoxygluconokinase: APT56_05050.
(5) 2-Dehydro-3-deoxy-6-phospho-D-gluconate <=> Pyruvate + D-Glyceraldehyde 3-phosphate. 2-Dehydro-3-deoxy-6-phospho-D-gluconate <=> D-Glyceraldehyde 3-phosphate + Pyruvate (R05605, EC 4.1.2.14). Catalysed by 2-dehydro-3-deoxyphosphogluconate aldolase / (4S)-4-hydroxy-2-oxoglutarate aldolase: APT56_05045.

[Reaction sequence 77 (genes listed for only part of it)]
(1) 3,4-Dihydroxyphenylacetate <=> 2-Hydroxy-5-carboxymethylmuconate semialdehyde. 3,4-Dihydroxyphenylacetate + Oxygen <=> 2-Hydroxy-5-carboxymethylmuconate semialdehyde (R03303, EC 1.13.11.15). Catalysed by 3,4-dihydroxyphenylacetate 2,3-dioxygenase: APT56_18375.
(2) 2-Hydroxy-5-carboxymethylmuconate semialdehyde <=> 5-Carboxymethyl-2-hydroxymuconate. 2-Hydroxy-5-carboxymethylmuconate semialdehyde + NAD+ + H2O <=> 5-Carboxymethyl-2-hydroxymuconate + NADH + H+ (R04418, EC 1.2.1.60). Catalysed by 5-carboxymethyl-2-hydroxymuconic-semialdehyde dehydrogenase: APT56_18380.
(3) 5-Carboxymethyl-2-hydroxymuconate <=> 5-Carboxy-2-oxohept-3-enedioate. Reaction R04379. No gene is listed for this step.
(4) 5-Carboxy-2-oxohept-3-enedioate <=> 2-Hydroxyhepta-2,4-dienedioate. 5-Carboxy-2-oxohept-3-enedioate <=> 2-Hydroxyhepta-2,4-dienedioate + CO2 (R04380, EC 4.1.1.68). Catalysed by 5-oxopent-3-ene-1,2,5-tricarboxylate decarboxylase / 2-hydroxyhepta-2,4-diene-1,7-dioate isomerase: APT56_18385, APT56_18390.
(5) 2-Hydroxyhepta-2,4-dienedioate <=> 2-Oxohept-3-enedioate. 2-Oxohept-3-enedioate <=> 2-Hydroxyhepta-2,4-dienedioate (R04134, EC 5.3.3.-). Catalysed by 5-oxopent-3-ene-1,2,5-tricarboxylate decarboxylase / 2-hydroxyhepta-2,4-diene-1,7-dioate isomerase: APT56_18385, APT56_18390.

[Reaction sequence 78 (genes listed for only part of it)]
(1) GTP <=> (8S)-3',8-Cyclo-7,8-dihydroguanosine 5'-triphosphate. GTP + S-Adenosyl-L-methionine + Reduced acceptor <=> (8S)-3',8-Cyclo-7,8-dihydroguanosine 5'-triphosphate + 5'-Deoxyadenosine + L-Methionine + Acceptor (R09394, EC 4.1.99.22). Catalysed by GTP 3',8-cyclase: APT56_12925, APT56_22895.
(2) (8S)-3',8-Cyclo-7,8-dihydroguanosine 5'-triphosphate <=> Precursor Z. (8S)-3',8-Cyclo-7,8-dihydroguanosine 5'-triphosphate + H2O <=> Precursor Z + Diphosphate (R11372, EC 4.6.1.17). Catalysed by cyclic pyranopterin monophosphate synthase: APT56_22865.
(3) Precursor Z <=> Molybdopterin. Precursor Z + 2 Thiocarboxy-[sulfur-carrier protein] <=> Molybdopterin + 2 Sulfur-carrier protein (R09395, EC 2.8.1.12). Catalysed by molybdopterin synthase catalytic subunit: APT56_22875.
(4) Molybdopterin <=> Adenylated molybdopterin. ATP + Molybdopterin <=> Diphosphate + Adenylated molybdopterin (R09726, EC 2.7.7.75). Catalysed by molybdopterin adenylyltransferase: APT56_22880; molybdopterin adenylyltransferase: APT56_22510.
(5) Adenylated molybdopterin <=> Molybdoenzyme molybdenum cofactor. Reaction R09735. No gene is listed for this step.

[Reaction sequence 79 (genes listed for only part of it)]
(1) AMP <=> IMP. Reaction R00181. No gene is listed for this step.
(2) IMP <=> Inosine. IMP + H2O <=> Inosine + Orthophosphate (R01126, EC 3.1.3.5). Catalysed by 5'-nucleotidase: APT56_25810; 5'/3'-nucleotidase: APT56_15175; 5'-nucleotidase / UDP-sugar diphosphatase: APT56_01640.

This pathway is Metabolic pathways - Achromobacter denitrificans.
KEGG pathway adt01100
